Histidine metabolism in Providencia rettgeri DSM 1131
Subsystem of AGORA2 Providencia rettgeri DSM 1131, a genome-scale metabolic model of Providencia rettgeri DSM 1131, version 2.01. It holds 16 reactions and 17 genes.
Reactions are grouped by the subsystem they have in other AGORA2 strains.

- ATP + 5-Phospho-alpha-D-ribose 1-diphosphate → Diphosphate + 1-(5-Phosphoribosyl)-ATP in the cytoplasm. ATP phosphoribosyltransferase (EC 2.4.2.17), encoded by 521000.6.3236_1.peg. MetaNetX MNXR68424.
- Water + 1-(5-Phosphoribosyl)-ATP → proton + Diphosphate + 1-(5-Phosphoribosyl)-AMP in the cytoplasm. phosphoribosyl-ATP pyrophosphatase (EC 3.6.1.31), encoded by 521000.6.3228_5_4.peg. MetaNetX MNXR4426.
- Water + 1-(5-Phosphoribosyl)-AMP → 1-(5-Phosphoribosyl)-5-[(5-phosphoribosylamino)methylideneamino]imidazole-4-carboxamide in the cytoplasm. phosphoribosyl-AMP cyclohydrolase (EC 3.5.4.19), encoded by 521000.6.3228_5_4.peg. MetaNetX MNXR4424.
- 1-(5-Phosphoribosyl)-5-[(5-phosphoribosylamino)methylideneamino]imidazole-4-carboxamide ⇌ 5-[(5-phospho-1-deoxyribulos-1-ylamino)methylideneamino]-1-(5-phosphoribosyl)imidazole-4-carboxamide in the cytoplasm. 1-(5-phosphoribosyl)-5-[(5-phosphoribosylamino)methylideneamino)imidazole-4-carboxamide isomerase (EC 5.3.1.16), encoded by 521000.6.3230_6.peg. MetaNetX MNXR4439.
- L-glutamine + 5-[(5-phospho-1-deoxyribulos-1-ylamino)methylideneamino]-1-(5-phosphoribosyl)imidazole-4-carboxamide → 5-Amino-1-(5-Phospho-D-ribosyl)imidazole-4-carboxamide + D-erythro-1-(Imidazol-4-yl)glycerol 3-phosphate + L-glutamate + proton in the cytoplasm. Imidazole-glycerol-3-phosphate synthase (EC 2.4.2.-), encoded by 521000.6.3231_7.peg. MetaNetX MNXR31741.
- D-erythro-1-(Imidazol-4-yl)glycerol 3-phosphate → Water + 3-(Imidazol-4-yl)-2-oxopropyl phosphate in the cytoplasm. imidazoleglycerol-phosphate dehydratase (EC 4.2.1.19), encoded by 521000.6.3232_11_8.peg or 521000.6.3233_11_8.peg. MetaNetX MNXR3090.
- 2-Oxoglutarate + L-Histidinol phosphate ⇌ L-glutamate + 3-(Imidazol-4-yl)-2-oxopropyl phosphate in the cytoplasm. Histidinol-phosphate aminotransferase (EC 2.6.1.9), encoded by 521000.6.3234_9.peg. MetaNetX MNXR31722.
- Water + L-Histidinol phosphate → L-Histidinol + hydrogenphosphate in the cytoplasm. histidinol-phosphatase (EC 3.1.3.15), encoded by 521000.6.2644_12.peg or 521000.6.3232_11_8.peg or 521000.6.3233_11_8.peg. MetaNetX MNXR2969.
- Water + L-Histidinol + 2 Nicotinamide adenine dinucleotide → 3 proton + L-histidine + 2 Nicotinamide adenine dinucleotide - reduced in the cytoplasm. histidinol dehydrogenase (EC 1.1.1.23), encoded by 521000.6.3235_15.peg. MetaNetX MNXR2968.
- L-histidine → Ammonium + Urocanate in the cytoplasm. Histidase (EC 4.3.1.3), encoded by 521000.6.peg.2377. MetaNetX MNXR83116.
- Water + Urocanate → 4-Imidazolone-5-propanoate in the cytoplasm. Urocanase (EC 4.2.1.49), encoded by 521000.6.peg.2378 or 521000.6.peg.3444. KEGG R02914; MetaNetX MNXR105150.
- 4-Imidazolone-5-propanoate + Water → N-Formimidoyl-L-glutamate + proton in the cytoplasm. Imidazolonepropionase (EC 3.5.2.7), encoded by 521000.6.peg.2380. Rhea 23663; KEGG R02288; MetaNetX MNXR100896.
- N-Formimidoyl-L-glutamate + Water + proton → Formamide + L-glutamate in the cytoplasm. formimidoylglutamase (EC 3.5.3.8), encoded by 521000.6.peg.4323. MetaNetX MNXR33152.
- L-Histidinol + Nicotinamide adenine dinucleotide ⇌ proton + L-Histidinal + Nicotinamide adenine dinucleotide - reduced in the cytoplasm. L-histidinol:NAD+ oxidoreductase, encoded by 521000.6.peg.3235. MetaNetX MNXR58251.
- Water + L-Histidinal + Nicotinamide adenine dinucleotide → 2 proton + L-histidine + Nicotinamide adenine dinucleotide - reduced in the cytoplasm. L-histidinal:NAD+ oxidoreductase, encoded by 521000.6.peg.3235. MetaNetX MNXR59227.
- Water + imidazole-4-acetaldehyde + Nicotinamide adenine dinucleotide → 2 proton + imidazol-4-ylacetate + Nicotinamide adenine dinucleotide - reduced in the cytoplasm. Imidazole Acetaldeyde Dehydrogenase (EC 1.2.1.3), encoded by 521000.6.peg.1961 or 521000.6.peg.3389. Rhea 31062; KEGG R04065; MetaNetX MNXR95745.